# Carbon metabolism - Mycoplasmoides gallisepticum NC06_2006.080-5-2P
KEGG pathway mgn01200
Organism: Mycoplasmoides gallisepticum NC06_2006.080-5-2P (Prokaryotes > Bacteria > Mycoplasmatota > Mycoplasmoides)
Derived from the reference map by orthology, which does not show that the pathway is active here.
Class: Pathway map

[Glycolysis, core module involving three-carbon compounds (module M00002, complete in this genome)]
(1) Glycerone phosphate <=> D-Glyceraldehyde 3-phosphate. D-Glyceraldehyde 3-phosphate <=> Glycerone phosphate (R01015, EC 5.3.1.1). Catalysed by triosephosphate isomerase (TIM): tpiA (HFMG06NCA_4419).
(2) D-Glyceraldehyde 3-phosphate <=> 3-Phospho-D-glyceroyl phosphate. D-Glyceraldehyde 3-phosphate + Orthophosphate + NAD+ <=> 3-Phospho-D-glyceroyl phosphate + NADH + H+ (R01061, EC 1.2.1.12). Catalysed by glyceraldehyde 3-phosphate dehydrogenase (phosphorylating): gapd (HFMG06NCA_2310), HFMG06NCA_4300.
(3) 3-Phospho-D-glyceroyl phosphate <=> 3-Phospho-D-glycerate. ATP + 3-Phospho-D-glycerate <=> ADP + 3-Phospho-D-glyceroyl phosphate (R01512, EC 2.7.2.3). Catalysed by phosphoglycerate kinase: pgk (HFMG06NCA_2315).
(4) 3-Phospho-D-glycerate <=> 2-Phospho-D-glycerate. 2-Phospho-D-glycerate <=> 3-Phospho-D-glycerate (R01518, EC 5.4.2.12). Catalysed by 2,3-bisphosphoglycerate-independent phosphoglycerate mutase: gpmI (HFMG06NCA_4413).
(5) 2-Phospho-D-glycerate <=> Phosphoenolpyruvate. 2-Phospho-D-glycerate <=> Phosphoenolpyruvate + H2O (R00658, EC 4.2.1.11). Catalysed by enolase 1/2/3: eno (HFMG06NCA_3803).
(6) Phosphoenolpyruvate => Pyruvate. ATP + Pyruvate <=> ADP + Phosphoenolpyruvate (R00200, EC 2.7.1.40). Catalysed by pyruvate kinase: pykF (HFMG06NCA_3574).

[Phosphate acetyltransferase-acetate kinase pathway, acetyl-CoA => acetate (module M00579, complete in this genome)]
(1) Acetyl-CoA <=> Acetyl phosphate. Acetyl-CoA + Orthophosphate <=> CoA + Acetyl phosphate (R00230, EC 2.3.1.8). Catalysed by phosphate acetyltransferase: pta (HFMG06NCA_4771).
(2) Acetyl phosphate <=> Acetate. ATP + Acetate <=> ADP + Acetyl phosphate (R00315, EC 2.7.2.1). Catalysed by acetate kinase: ackA (HFMG06NCA_3618).

[Glycolysis (Embden-Meyerhof pathway), glucose => pyruvate (module M00001, partly present)]
(1) alpha-D-Glucose => alpha-D-Glucose 6-phosphate. Reaction R01786 or R02189 or R09085. No gene is listed for this step.
(2) alpha-D-Glucose 6-phosphate <=> D-Fructose 6-phosphate (R13199, EC 5.3.1.9). Catalysed by glucose-6-phosphate isomerase: pgi (HFMG06NCA_4861).
(3) D-Fructose 6-phosphate => D-Fructose 1,6-bisphosphate. ATP + D-Fructose 6-phosphate <=> ADP + D-Fructose 1,6-bisphosphate (R00756, EC 2.7.1.11). Catalysed by 6-phosphofructokinase 1: pfkA (HFMG06NCA_3577).
(4) D-Fructose 1,6-bisphosphate <=> Glycerone phosphate + D-Glyceraldehyde 3-phosphate (R01068, EC 4.1.2.13). Catalysed by fructose-bisphosphate aldolase, class II: fba (HFMG06NCA_5011).
(5) Glycerone phosphate <=> D-Glyceraldehyde 3-phosphate. Reaction R01015 (tpiA), as in step 1 of module M00002.
(6) D-Glyceraldehyde 3-phosphate <=> 3-Phospho-D-glyceroyl phosphate. Reaction R01061 (gapd, HFMG06NCA_4300), as in step 2 of module M00002.
(7) 3-Phospho-D-glyceroyl phosphate <=> 3-Phospho-D-glycerate. Reaction R01512 (pgk), as in step 3 of module M00002.
(8) 3-Phospho-D-glycerate <=> 2-Phospho-D-glycerate. Reaction R01518 (gpmI), as in step 4 of module M00002.
(9) 2-Phospho-D-glycerate <=> Phosphoenolpyruvate. Reaction R00658 (eno), as in step 5 of module M00002.
(10) Phosphoenolpyruvate => Pyruvate. Reaction R00200 (pykF), as in step 6 of module M00002.

[Reductive pentose phosphate cycle (Calvin cycle) (module M00165, partly present)]
(1) CO2 + D-Ribulose 1,5-bisphosphate => 3-Phospho-D-glycerate. Reaction R00024. No gene is listed for this step.
(2) 3-Phospho-D-glycerate <=> 3-Phospho-D-glyceroyl phosphate. Reaction R01512 (pgk), as in step 3 of module M00002.
(3) 3-Phospho-D-glyceroyl phosphate <=> D-Glyceraldehyde 3-phosphate. Reaction R01061 (gapd, HFMG06NCA_4300), as in step 2 of module M00002.
(4) D-Glyceraldehyde 3-phosphate <=> Glycerone phosphate. Reaction R01015 (tpiA), as in step 1 of module M00002.
(5) D-Glyceraldehyde 3-phosphate + Glycerone phosphate <=> D-Fructose 1,6-bisphosphate. Reaction R01068 (fba), as in step 4 of module M00001.
(6) D-Fructose 1,6-bisphosphate => D-Fructose 6-phosphate. Reaction R00762. No gene is listed for this step.
(7) D-Fructose 6-phosphate + D-Glyceraldehyde 3-phosphate <=> D-Erythrose 4-phosphate + D-Xylulose 5-phosphate (R01067, EC 2.2.1.1). Catalysed by transketolase: tktA_1 (HFMG06NCA_0201), tktA_2 (HFMG06NCA_4358).
(8) D-Erythrose 4-phosphate + Glycerone phosphate => Sedoheptulose 1,7-bisphosphate. Sedoheptulose 1,7-bisphosphate <=> Glycerone phosphate + D-Erythrose 4-phosphate (R01829, EC 4.1.2.13). Catalysed by fructose-bisphosphate aldolase, class II: fba.
(9) From the product of step 7: D-Erythrose 4-phosphate + D-Fructose 6-phosphate <=> Sedoheptulose 7-phosphate + D-Glyceraldehyde 3-phosphate. Reaction R08575. No gene is listed for this step.
(10) From the product of step 8: Sedoheptulose 1,7-bisphosphate => Sedoheptulose 7-phosphate. Reaction R01845. No gene is listed for this step.
(11) Sedoheptulose 7-phosphate + D-Glyceraldehyde 3-phosphate <=> D-Ribose 5-phosphate + D-Xylulose 5-phosphate (R01641, EC 2.2.1.1). Catalysed by transketolase: tktA_1, tktA_2.
(12) D-Ribose 5-phosphate <=> D-Ribulose 5-phosphate (R01056, EC 5.3.1.6). Catalysed by ribose 5-phosphate isomerase B: rpiB (HFMG06NCA_1048).
(13) From the product of step 11: D-Xylulose 5-phosphate <=> D-Ribulose 5-phosphate. D-Ribulose 5-phosphate <=> D-Xylulose 5-phosphate (R01529, EC 5.1.3.1). Catalysed by ribulose-phosphate 3-epimerase: rpe (HFMG06NCA_4855).
(14) D-Ribulose 5-phosphate => D-Ribulose 1,5-bisphosphate. Reaction R01523. No gene is listed for this step.

[Further reactions]
Glycine => L-Serine. 5,10-Methylenetetrahydrofolate + Glycine + H2O <=> Tetrahydrofolate + L-Serine (R00945, EC 2.1.2.1). Catalysed by glycine hydroxymethyltransferase: glyA (HFMG06NCA_2173).
Glycine => Ammonia. Glycine + Tetrahydrofolate + NAD+ <=> 5,10-Methylenetetrahydrofolate + Ammonia + CO2 + NADH + H+ (R01221, EC 1.4.1.27). Catalysed by dihydrolipoyl dehydrogenase: lpd (HFMG06NCA_3590).
10-Formyltetrahydrofolate => 5,10-Methenyltetrahydrofolate. 5,10-Methenyltetrahydrofolate + H2O <=> 10-Formyltetrahydrofolate + H+ (R01655, EC 3.5.4.9). Catalysed by methylenetetrahydrofolate dehydrogenase (NADP+) / methenyltetrahydrofolate cyclohydrolase: folD (HFMG06NCA_5364).
5,10-Methenyltetrahydrofolate => 5,10-Methylenetetrahydrofolate. 5,10-Methylenetetrahydrofolate + NADP+ <=> 5,10-Methenyltetrahydrofolate + NADPH (R01220, EC 1.5.1.5). Catalysed by methylenetetrahydrofolate dehydrogenase (NADP+) / methenyltetrahydrofolate cyclohydrolase: folD.
Dihydrolipoylprotein => Lipoylprotein. Dihydrolipoylprotein + NAD+ <=> Lipoylprotein + NADH + H+ (R03815, EC 1.8.1.4). Catalysed by dihydrolipoyl dehydrogenase: lpd.
D-Ribose 5-phosphate <=> 5-Phospho-alpha-D-ribose 1-diphosphate. ATP + D-Ribose 5-phosphate <=> AMP + 5-Phospho-alpha-D-ribose 1-diphosphate (R01049, EC 2.7.6.1). Catalysed by ribose-phosphate pyrophosphokinase: prsA (HFMG06NCA_4380).
Pyruvate => Acetyl-CoA. Pyruvate + CoA + NAD+ <=> Acetyl-CoA + CO2 + NADH + H+ (R00209, EC 1.2.1.104). Catalysed by pyruvate dehydrogenase E1 component subunit alpha: acoA (HFMG06NCA_3606); pyruvate dehydrogenase E1 component subunit beta: acoB (HFMG06NCA_3600); dihydrolipoyl dehydrogenase: lpd; pyruvate dehydrogenase E2 component (dihydrolipoyllysine-residue acetyltransferase): aceF (HFMG06NCA_3594).
D-Glyceraldehyde 3-phosphate => 3-Phospho-D-glycerate. D-Glyceraldehyde 3-phosphate + NADP+ + H2O <=> 3-Phospho-D-glycerate + NADPH + H+ (R01058, EC 1.2.1.9). Catalysed by glyceraldehyde-3-phosphate dehydrogenase (NADP+): putA (HFMG06NCA_1015).
2-Oxoglutarate => Succinyl-CoA. 2-Oxoglutarate + CoA + NAD+ <=> Succinyl-CoA + CO2 + NADH + H+ (R08549, EC 1.2.1.105). Catalysed by dihydrolipoyl dehydrogenase: lpd.
alpha-D-Glucose 6-phosphate <=> beta-D-Fructose 6-phosphate (R02740, EC 5.3.1.9). Catalysed by glucose-6-phosphate isomerase: pgi.

[Modules complete in this genome]
Glycolysis, core module involving three-carbon compounds (M00002)
PRPP biosynthesis, ribose-5P => PRPP (M00005)
Phosphate acetyltransferase-acetate kinase pathway, acetyl-CoA => acetate (M00579)
Pyruvate oxidation, pyruvate => acetyl-CoA (M00307)
